fatty acid beta-oxidation II (peroxisome) in Hallella bergensis DSM 17361
Subsystem of 585502.3 (emmamglass/ProbioticsAndWomensHealth), a genome-scale metabolic model of Hallella bergensis DSM 17361. It holds 3 reactions and 2 genes.
The model file names no subsystems; reactions are grouped by the subsystem or pathway that their identifiers have in BiGG, VMH, KEGG or MetaCyc, so a group may be only a fragment of its pathway.
Identifiers like lbj:LBJ_1648 are KEGG genes, often of other species, which seem to stand in for this genome's matching genes.

1. Acyl-Coa Oxidase, EC 1.3.3.6
   Myristoyl-CoA + O2 => (2E)-Tetradecenoyl-CoA + H2O2  (cytosol)
   Genes: lbj:LBJ_1648

2. Acyl-Coa Oxidase, EC 1.3.3.6
   Palmitoyl-CoA + O2 => (2E)-Hexadecenoyl-CoA + H2O2  (cytosol)
   Genes: lbj:LBJ_1648

3. Acyl-Coa Oxidase, EC 1.3.3.6
   Hexanoyl-CoA + O2 => (2E)-Hexenoyl-CoA + H2O2  (cytosol)
   Genes: lbj:LBJ_1648 or ctc:CTC_01387